Isoquinoline alkaloid biosynthesis in Chlamydophila pneumoniae J138
Subsystem of Path2Models BMID000000141010, a genome-scale metabolic model of Chlamydophila pneumoniae J138. It holds 2 reactions and 2 genes.
The model assigns no subsystems; reactions are grouped by the KEGG pathway of their KEGG reaction, so a group may be only a fragment of its pathway. Arrows are two-way because the pipeline did not curate directions.

1. L-tyrosine:2-oxoglutarate aminotransferase (MNXR32524_i), EC 2.6.1.1, 2.6.1.5, 2.6.1.57, 2.6.1.9
   2-oxoglutarate + L-tyrosine zwitterion <=> 3-(4-hydroxyphenyl)pyruvate + L-glutamate  (intracellular)
   Genes: CPj0740 or MetaCyc_GH8N_763_MONOMER

2. L-Tyrosine:oxygen oxidoreductase (deaminating) (MNXR14134_i), EC 1.4.3.2
   H(+) + H2O + dioxygen + L-tyrosine zwitterion <=> H(+) + NH4(+) + 3-(4-hydroxyphenyl)pyruvate + hydrogen peroxide  (intracellular)
   Genes: CPj0740

Genes: CPj0740, MetaCyc_GH8N_763_MONOMER